Valine  Leucine  and Isoleucine Metabolism in Escherichia coli str. K-12 substr. MG1655
Subsystem of E. coli pyk5h (JBEI/jqmm), a genome-scale metabolic model of Escherichia coli str. K-12 substr. MG1655. It holds 15 reactions and 18 genes.

1. Acetolactate synthase (ACLS), EC 2.2.1.6
   H + 2 Pyruvate → S 2 Acetolactate + CO2  (cytosol)
   Genes: (ilvN [b3670] and ilvB [b3671]) or (ilvG [b3767] and ilvG [b3768] and ilvM [b3769]) or (ilvI [b0077] and ilvH [b0078])

2. KARA1i
   S 2 Acetolactate + H + Nicotinamide adenine dinucleotide phosphate reduced → R 2 3 Dihydroxy 3 methylbutanoate + NADP+  (cytosol)
   Genes: ilvC [b3774]

3. Dihydroxy-acid dehydratase (2,3-dihydroxy-3-methylbutanoate) (DHAD1), EC 4.2.1.9
   R 2 3 Dihydroxy 3 methylbutanoate → 3 Methyl 2 oxobutanoate + H2O  (cytosol)
   Genes: ilvD [b3771]

4. 2-isopropylmalate synthase (IPPS), EC 2.3.3.13
   3 Methyl 2 oxobutanoate + Acetyl CoA + H2O → 3 Carboxy 3 hydroxy 4 methylpentanoate + CoA + H  (cytosol)
   Genes: leuA [b0074]

5. 2-isopropylmalate hydratase (IPPMIb), EC 4.2.1.33
   2 Isopropylmaleate + H2O ⇌ 3 Carboxy 3 hydroxy 4 methylpentanoate  (cytosol)
   Genes: leuD [b0071] and leuC [b0072]

6. Valine transaminase (VALTA), EC 2.6.1.42, 2.6.1.6
   2 Oxoglutarate + L Valine ⇌ 3 Methyl 2 oxobutanoate + L Glutamate  (cytosol)
   Genes: ilvE [b3770]

7. Isoleucine transaminase (ILETA), EC 2.6.1.42
   2 Oxoglutarate + L Isoleucine ⇌ S 3 Methyl 2 oxopentanoate + L Glutamate  (cytosol)
   Genes: ilvE [b3770]

8. Leucine transaminase (irreversible) (LEUTAi), EC 2.6.1.42, 2.6.1.6, 2.6.1.67
   4 Methyl 2 oxopentanoate + L Glutamate → 2 Oxoglutarate + L Leucine  (cytosol)
   Genes: ilvE [b3770] or tyrB [b4054]

9. 3-isopropylmalate dehydrogenase (IPMD), EC 1.1.1.85
   3 Carboxy 2 hydroxy 4 methylpentanoate + NAD+ → 3 Carboxy 4 methyl 2 oxopentanoate + H + Nicotinamide adenine dinucleotide reduced  (cytosol)
   Genes: leuB [b0073]

10. 2-Oxo-4-methyl-3-carboxypentanoate decarboxylation (OMCDC), EC 1.1.1.85
   3 Carboxy 4 methyl 2 oxopentanoate + H → 4 Methyl 2 oxopentanoate + CO2  (cytosol)
   Genes: leuB [b0073]

11. 3-isopropylmalate dehydratase (IPPMIa), EC 4.2.1.33
   3 Carboxy 2 hydroxy 4 methylpentanoate ⇌ 2 Isopropylmaleate + H2O  (cytosol)
   Genes: leuD [b0071] and leuC [b0072]

12. L-threonine deaminase (THRD_L), EC 4.3.1.19
   L Threonine → 2 Oxobutanoate + Ammonium  (cytosol)
   Genes: tdcB [b3117] or sdaA [b1814] or sdaB [b2797] or ilvA [b3772]

13. 2-aceto-2-hydroxybutanoate synthase (ACHBS), EC 2.2.1.6
   2 Oxobutanoate + H + Pyruvate → S 2 Aceto 2 hydroxybutanoate + CO2  (cytosol)
   Genes: (ilvN [b3670] and ilvB [b3671]) or (ilvG [b3767] and ilvG [b3768] and ilvM [b3769]) or (ilvI [b0077] and ilvH [b0078])

14. KARA2i
   S 2 Aceto 2 hydroxybutanoate + H + Nicotinamide adenine dinucleotide phosphate reduced → R 2 3 Dihydroxy 3 methylpentanoate + NADP+  (cytosol)
   Genes: ilvC [b3774]

15. Dihydroxy-acid dehydratase (2,3-dihydroxy-3-methylpentanoate) (DHAD2), EC 4.2.1.9
   R 2 3 Dihydroxy 3 methylpentanoate → S 3 Methyl 2 oxopentanoate + H2O  (cytosol)
   Genes: ilvD [b3771]